Ustilago Maydis Genome-Scale Metabolic Model (iAMB-RWTH-Aachen/Ustilago_maydis-GEM): PWY-7337, PWY-7338
Organism: Mycosarcoma maydis
3 reactions and 1 gene.

reaction | equation | compartment | EC | gene rule | PMID
RXN-14777 | 3-trans-undecenoyl-CoA → 2-trans-undecenoyl-CoA | cytoplasm | 5.3.3.- | - | -
RXN-14778 | 2-trans-undecenoyl-CoA + H2O → 3-hydroxy-undecanoyl-CoA | cytoplasm | 4.2.1.119 | um10038 | -
RXN-14779 | 3-hydroxy-undecanoyl-CoA + CoA + NAD+ + H2O + oxygen → 3-hydroxy-nonanoyl-CoA + acetyl-CoA + NADH + hydrogen peroxide + H+ | cytoplasm | - | - | -